Glycine and Serine Metabolism in Yoonia vestfoldensis
Subsystem of Yoonia_vestfoldensis (zimmermann-kogadeeva-group/Practical_Metabolic_modelling), a genome-scale metabolic model of Yoonia vestfoldensis. It holds 11 reactions and 21 genes.
The model file names no subsystems; reactions are grouped by the subsystem or pathway that their identifiers have in BiGG, VMH, KEGG or MetaCyc, so a group may be only a fragment of its pathway.

reaction | equation | compartment | EC | gene rule | PMID
AGTi: Alanine glyoxylate aminotransferase  irreversible | L-Alanine + Glyoxylate <-> Glycine + Pyruvate | cytosol | 2.6.1.44 | 314232_SAMN02436109_GCA_000152785_01935 | -
GHMT2r: Glycine hydroxymethyltransferase, reversible | L-Serine + 5,6,7,8-Tetrahydrofolate <-> Glycine + H2O + 5,10-Methylenetetrahydrofolate | cytosol | 2.1.2.1 | 314232_SAMN02436109_GCA_000152785_00512 or 314232_SAMN02436109_GCA_000152785_01843 or 314232_SAMN02436109_GCA_000152785_02150 | -
GLYCK2: Glycerate kinase | ATP + (R)-Glycerate -> D-Glycerate 2-phosphate + ADP + H+ | cytosol | 2.7.1.165, 2.7.1.31 | 314232_SAMN02436109_GCA_000152785_01360 | -
HSDxi: Homoserine dehydrogenase  NADH   irreversible | L-Aspartate 4-semialdehyde + H+ + NADH -> L-Homoserine + NAD+ | cytosol | 1.1.1.3 | 314232_SAMN02436109_GCA_000152785_00368 | -
PGCD: Phosphoglycerate dehydrogenase | 3-Phospho-D-glycerate + NAD+ -> 3-Phosphohydroxypyruvate + H+ + NADH | cytosol | 1.1.1.95 | 314232_SAMN02436109_GCA_000152785_02017 or 314232_SAMN02436109_GCA_000152785_02664 | -
PSERT: Phosphoserine transaminase | 3-Phosphohydroxypyruvate + L-Glutamate -> 2-Oxoglutarate + O-Phospho-L-serine | cytosol | 2.6.1.52 | 314232_SAMN02436109_GCA_000152785_02016 | -
PSP_L: Phosphoserine phosphatase (L-serine) | H2O + O-Phospho-L-serine -> Phosphate + L-Serine | cytosol | 3.1.3.3 | 314232_SAMN02436109_GCA_000152785_02015 or 314232_SAMN02436109_GCA_000152785_02687 | -
SERD_L: L-serine deaminase | L-Serine -> Ammonium + Pyruvate | cytosol | 4.3.1.15, 4.3.1.17, 4.3.1.19 | 314232_SAMN02436109_GCA_000152785_00112 or 314232_SAMN02436109_GCA_000152785_01468 or 314232_SAMN02436109_GCA_000152785_01936 or 314232_SAMN02436109_GCA_000152785_02149 | -
SARCOX: Sarcosine oxidase | H2O + O2 + Sarcosine -> Formaldehyde + Glycine + Hydrogen peroxide | cytosol | 1.5.3.1 | 314232_SAMN02436109_GCA_000152785_01176 and 314232_SAMN02436109_GCA_000152785_02152 and 314232_SAMN02436109_GCA_000152785_02153 and 314232_SAMN02436109_GCA_000152785_02154 | -
SERD_D: D-serine deaminase | D-Serine -> Ammonium + Pyruvate | cytosol | 4.3.1.18 | 314232_SAMN02436109_GCA_000152785_01937 or 314232_SAMN02436109_GCA_000152785_02149 | -
THRD: L-threonine dehydrogenase | NAD+ + L-Threonine -> L-2-Amino-3-oxobutanoate + H+ + NADH | cytosol | 1.1.1.103 | 314232_SAMN02436109_GCA_000152785_02018 | -

Genes: 314232_SAMN02436109_GCA_000152785_01935, 314232_SAMN02436109_GCA_000152785_00512, 314232_SAMN02436109_GCA_000152785_01843, 314232_SAMN02436109_GCA_000152785_02150, 314232_SAMN02436109_GCA_000152785_01360, 314232_SAMN02436109_GCA_000152785_00368, 314232_SAMN02436109_GCA_000152785_02017, 314232_SAMN02436109_GCA_000152785_02664, 314232_SAMN02436109_GCA_000152785_02016, 314232_SAMN02436109_GCA_000152785_02015, 314232_SAMN02436109_GCA_000152785_02687, 314232_SAMN02436109_GCA_000152785_01176, 314232_SAMN02436109_GCA_000152785_02152, 314232_SAMN02436109_GCA_000152785_02153, 314232_SAMN02436109_GCA_000152785_02154, 314232_SAMN02436109_GCA_000152785_01937, 314232_SAMN02436109_GCA_000152785_02149, 314232_SAMN02436109_GCA_000152785_00112, 314232_SAMN02436109_GCA_000152785_01468, 314232_SAMN02436109_GCA_000152785_01936, 314232_SAMN02436109_GCA_000152785_02018